# Carbon metabolism - Streptococcus iniae YSFST01-82
KEGG pathway siz01200
Organism: Streptococcus iniae YSFST01-82 (Prokaryotes > Bacteria > Bacilli > Streptococcus)
The steps and any description are KEGG's general ones. This genome's genes are matched to them by orthology.
Class: Pathway map

Glycolysis (Embden-Meyerhof pathway), glucose => pyruvate (module M00001, complete in this genome)
(1) alpha-D-Glucose => alpha-D-Glucose 6-phosphate. ATP + alpha-D-Glucose <=> ADP + alpha-D-Glucose 6-phosphate (R01786, EC 2.7.1.2). Catalysed by glucokinase: SI82_02920.
(2) alpha-D-Glucose 6-phosphate <=> D-Fructose 6-phosphate (R13199, EC 5.3.1.9). Catalysed by glucose-6-phosphate isomerase: pgi (SI82_09385).
(3) D-Fructose 6-phosphate => D-Fructose 1,6-bisphosphate. ATP + D-Fructose 6-phosphate <=> ADP + D-Fructose 1,6-bisphosphate (R00756, EC 2.7.1.11). Catalysed by 6-phosphofructokinase 1: SI82_04450.
(4) D-Fructose 1,6-bisphosphate <=> Glycerone phosphate + D-Glyceraldehyde 3-phosphate (R01068, EC 4.1.2.13). Catalysed by fructose-bisphosphate aldolase, class II: SI82_01175, SI82_02250.
(5) Glycerone phosphate <=> D-Glyceraldehyde 3-phosphate. D-Glyceraldehyde 3-phosphate <=> Glycerone phosphate (R01015, EC 5.3.1.1). Catalysed by triosephosphate isomerase (TIM): SI82_01180, SI82_06355.
(6) D-Glyceraldehyde 3-phosphate <=> 3-Phospho-D-glyceroyl phosphate. D-Glyceraldehyde 3-phosphate + Orthophosphate + NAD+ <=> 3-Phospho-D-glyceroyl phosphate + NADH + H+ (R01061, EC 1.2.1.12). Catalysed by glyceraldehyde 3-phosphate dehydrogenase (phosphorylating): SI82_08985.
(7) 3-Phospho-D-glyceroyl phosphate <=> 3-Phospho-D-glycerate. ATP + 3-Phospho-D-glycerate <=> ADP + 3-Phospho-D-glyceroyl phosphate (R01512, EC 2.7.2.3). Catalysed by phosphoglycerate kinase: SI82_08975.
(8) 3-Phospho-D-glycerate <=> 2-Phospho-D-glycerate. 2-Phospho-D-glycerate <=> 3-Phospho-D-glycerate (R01518, EC 5.4.2.11). Catalysed by 2,3-bisphosphoglycerate-dependent phosphoglycerate mutase: SI82_03105.
(9) 2-Phospho-D-glycerate <=> Phosphoenolpyruvate. 2-Phospho-D-glycerate <=> Phosphoenolpyruvate + H2O (R00658, EC 4.2.1.11). Catalysed by enolase 1/2/3: SI82_06110.
(10) Phosphoenolpyruvate => Pyruvate. ATP + Pyruvate <=> ADP + Phosphoenolpyruvate (R00200, EC 2.7.1.40). Catalysed by pyruvate kinase: SI82_04455.

Pentose phosphate pathway, non-oxidative phase, fructose-6P => ribose-5P (module M00007, complete in this genome)
(1) D-Fructose 6-phosphate + D-Glyceraldehyde 3-phosphate <=> D-Erythrose 4-phosphate + D-Xylulose 5-phosphate (R01067, EC 2.2.1.1). Catalysed by transketolase: SI82_08025, SI82_09725, SI82_09730.
(2) D-Erythrose 4-phosphate + D-Fructose 6-phosphate <=> Sedoheptulose 7-phosphate + D-Glyceraldehyde 3-phosphate. Sedoheptulose 7-phosphate + D-Glyceraldehyde 3-phosphate <=> D-Erythrose 4-phosphate + D-Fructose 6-phosphate (R08575, EC 2.2.1.2). Catalysed by transaldolase: SI82_01025, SI82_08030.
(3) Sedoheptulose 7-phosphate + D-Glyceraldehyde 3-phosphate <=> D-Ribose 5-phosphate + D-Xylulose 5-phosphate (R01641, EC 2.2.1.1). Catalysed by transketolase: SI82_08025, SI82_09725, SI82_09730.
(4) D-Xylulose 5-phosphate <=> D-Ribulose 5-phosphate. D-Ribulose 5-phosphate <=> D-Xylulose 5-phosphate (R01529, EC 5.1.3.1). Catalysed by ribulose-phosphate 3-epimerase: SI82_09030.
(5) D-Ribulose 5-phosphate <=> D-Ribose 5-phosphate. D-Ribose 5-phosphate <=> D-Ribulose 5-phosphate (R01056, EC 5.3.1.6). Catalysed by ribose 5-phosphate isomerase A: SI82_04200.

Serine biosynthesis, glycerate-3P => serine (module M00020, complete in this genome)
(1) 3-Phospho-D-glycerate => 3-Phosphonooxypyruvate. 3-Phospho-D-glycerate + NAD+ <=> 3-Phosphonooxypyruvate + NADH + H+ (R01513, EC 1.1.1.95). Catalysed by D-3-phosphoglycerate dehydrogenase / 2-oxoglutarate reductase: SI82_07240.
(2) 3-Phosphonooxypyruvate => O-Phospho-L-serine. O-Phospho-L-serine + 2-Oxoglutarate <=> 3-Phosphonooxypyruvate + L-Glutamate (R04173, EC 2.6.1.52). Catalysed by phosphoserine aminotransferase: SI82_07250.
(3) O-Phospho-L-serine => L-Serine. O-Phospho-L-serine + H2O <=> L-Serine + Orthophosphate (R00582, EC 3.1.3.3). Catalysed by phosphoserine phosphatase: SI82_06130.

Pyruvate oxidation, pyruvate => acetyl-CoA (module M00307, complete in this genome)
(1) Pyruvate + Thiamin diphosphate => 2-(alpha-Hydroxyethyl)thiamine diphosphate. Pyruvate + Thiamin diphosphate <=> 2-(alpha-Hydroxyethyl)thiamine diphosphate + CO2 (R00014, EC 1.2.4.1). Catalysed by pyruvate dehydrogenase E1 component subunit alpha: SI82_04010; pyruvate dehydrogenase E1 component subunit beta: SI82_04015.
(2) 2-(alpha-Hydroxyethyl)thiamine diphosphate + Enzyme N6-(lipoyl)lysine <=> [Dihydrolipoyllysine-residue acetyltransferase] S-acetyldihydrolipoyllysine + Thiamin diphosphate (R03270, EC 1.2.4.1). Catalysed by pyruvate dehydrogenase E1 component subunit alpha: SI82_04010; pyruvate dehydrogenase E1 component subunit beta: SI82_04015.
(3) [Dihydrolipoyllysine-residue acetyltransferase] S-acetyldihydrolipoyllysine => Acetyl-CoA + Enzyme N6-(dihydrolipoyl)lysine. Acetyl-CoA + Enzyme N6-(dihydrolipoyl)lysine <=> CoA + [Dihydrolipoyllysine-residue acetyltransferase] S-acetyldihydrolipoyllysine (R02569, EC 2.3.1.12). Catalysed by pyruvate dehydrogenase E2 component (dihydrolipoyllysine-residue acetyltransferase): SI82_04020.
  Alternative to steps 1-3: Pyruvate => Acetyl-CoA. Pyruvate + CoA + NAD+ <=> Acetyl-CoA + CO2 + NADH + H+ (R00209, EC 1.2.1.104). Catalysed by pyruvate dehydrogenase E1 component subunit alpha: SI82_04010; pyruvate dehydrogenase E1 component subunit beta: SI82_04015; dihydrolipoyl dehydrogenase: SI82_04025; pyruvate dehydrogenase E2 component (dihydrolipoyllysine-residue acetyltransferase): SI82_04020. Alternatively: 2 Reduced ferredoxin + Acetyl-CoA + CO2 + 2 H+ <=> 2 Oxidized ferredoxin + Pyruvate + CoA (R01196, EC 1.2.7.1). Catalysed by pyruvate-ferredoxin/flavodoxin oxidoreductase: SI82_01420. Alternatively: Pyruvate + CoA + Oxidized flavodoxin <=> Acetyl-CoA + CO2 + Reduced flavodoxin (R10866, EC 1.2.8.1). Catalysed by pyruvate-ferredoxin/flavodoxin oxidoreductase: SI82_01420.
(4) Enzyme N6-(dihydrolipoyl)lysine => Enzyme N6-(lipoyl)lysine. Enzyme N6-(dihydrolipoyl)lysine + NAD+ <=> Enzyme N6-(lipoyl)lysine + NADH + H+ (R07618, EC 1.8.1.4). Catalysed by dihydrolipoyl dehydrogenase: SI82_04025.

Cysteine biosynthesis, serine => cysteine (module M00021, complete in this genome)
(1) L-Serine => O-Acetyl-L-serine. L-Serine + Acetyl-CoA <=> O-Acetyl-L-serine + CoA (R00586, EC 2.3.1.30). Catalysed by serine O-acetyltransferase: SI82_01810.
(2) O-Acetyl-L-serine + Hydrogen sulfide => L-Cysteine. O-Acetyl-L-serine + Hydrogen sulfide <=> L-Cysteine + Acetate (R00897, EC 2.5.1.47). Catalysed by cysteine synthase: SI82_07820.

Phosphate acetyltransferase-acetate kinase pathway, acetyl-CoA => acetate (module M00579, complete in this genome)
(1) Acetyl-CoA <=> Acetyl phosphate. Acetyl-CoA + Orthophosphate <=> CoA + Acetyl phosphate (R00230, EC 2.3.1.8). Catalysed by phosphate acetyltransferase: eutD (SI82_05205); putative phosphotransacetylase: SI82_01405.
(2) Acetyl phosphate <=> Acetate. ATP + Acetate <=> ADP + Acetyl phosphate (R00315, EC 2.7.2.1). Catalysed by acetate kinase: SI82_00875.

Semi-phosphorylative Entner-Doudoroff pathway, gluconate => glycerate-3P (module M00308, partly present)
(1) D-Gluconic acid => 2-Dehydro-3-deoxy-D-gluconate. Reaction R01538. No gene is listed for this step.
(2) 2-Dehydro-3-deoxy-D-gluconate => 2-Dehydro-3-deoxy-6-phospho-D-gluconate. ATP + 2-Dehydro-3-deoxy-D-gluconate <=> ADP + 2-Dehydro-3-deoxy-6-phospho-D-gluconate (R01541, EC 2.7.1.45). Catalysed by 2-dehydro-3-deoxygluconokinase: SI82_01245, SI82_03430.
(3) 2-Dehydro-3-deoxy-6-phospho-D-gluconate <=> D-Glyceraldehyde 3-phosphate + Pyruvate (R05605, EC 4.1.2.14). Catalysed by 2-dehydro-3-deoxyphosphogluconate aldolase / (4S)-4-hydroxy-2-oxoglutarate aldolase: SI82_01240, SI82_03440.
(4) D-Glyceraldehyde 3-phosphate <=> 3-Phospho-D-glyceroyl phosphate. Reaction R01061 (SI82_08985), as in step 6 of module M00001.
(5) 3-Phospho-D-glyceroyl phosphate <=> 3-Phospho-D-glycerate. Reaction R01512 (SI82_08975), as in step 7 of module M00001.

C4-dicarboxylic acid cycle, phosphoenolpyruvate carboxykinase type (module M00170, partly present)
(1) Phosphoenolpyruvate => Oxaloacetate. Orthophosphate + Oxaloacetate <=> H2O + Phosphoenolpyruvate + CO2 (R00345, EC 4.1.1.31). Catalysed by phosphoenolpyruvate carboxylase: SI82_06380.
(2) Oxaloacetate <=> L-Aspartate. Reaction R00355. No gene is listed for this step.
(3) L-Aspartate <=> Oxaloacetate. Reaction R00355. No gene is listed for this step.
(4) Oxaloacetate => Phosphoenolpyruvate. ATP + Oxaloacetate <=> ADP + Phosphoenolpyruvate + CO2 (R00341, EC 4.1.1.49). Catalysed by phosphoenolpyruvate carboxykinase (ATP): SI82_02095.

Further reactions
  Acetyl-CoA => Malonyl-CoA. ATP + Acetyl-CoA + HCO3- <=> ADP + Orthophosphate + Malonyl-CoA (R00742, EC 6.4.1.2). Catalysed by acetyl-CoA carboxylase, biotin carboxylase subunit: SI82_08285; acetyl-CoA carboxylase carboxyl transferase subunit alpha: SI82_08275; acetyl-CoA carboxylase carboxyl transferase subunit beta: SI82_08280; acetyl-CoA carboxylase biotin carboxyl carrier protein: SI82_08295.
  (S)-3-Hydroxybutanoyl-CoA <=> Acetoacetyl-CoA. (S)-3-Hydroxybutanoyl-CoA + NAD+ <=> Acetoacetyl-CoA + NADH + H+ (R01975, EC 1.1.1.35). Catalysed by 3-hydroxyacyl-CoA dehydrogenase: SI82_03620.
  D-Erythrose 4-phosphate + Glycerone phosphate => Sedoheptulose 1,7-bisphosphate. Sedoheptulose 1,7-bisphosphate <=> Glycerone phosphate + D-Erythrose 4-phosphate (R01829, EC 4.1.2.13). Catalysed by fructose-bisphosphate aldolase, class II: SI82_01175, SI82_02250.
  Pyruvate => Phosphoenolpyruvate. ATP + Pyruvate + Orthophosphate <=> AMP + Phosphoenolpyruvate + Diphosphate (R00206, EC 2.7.9.1). Catalysed by pyruvate, orthophosphate dikinase: SI82_08410.
  Glycine => L-Serine. 5,10-Methylenetetrahydrofolate + Glycine + H2O <=> Tetrahydrofolate + L-Serine (R00945, EC 2.1.2.1). Catalysed by glycine hydroxymethyltransferase: glyA (SI82_05100).
  Glycine => Ammonia. Glycine + Tetrahydrofolate + NAD+ <=> 5,10-Methylenetetrahydrofolate + Ammonia + CO2 + NADH + H+ (R01221, EC 1.4.1.27). Catalysed by dihydrolipoyl dehydrogenase: SI82_04025.
  D-Glucono-1,5-lactone 6-phosphate => 6-Phospho-D-gluconate. D-Glucono-1,5-lactone 6-phosphate + H2O <=> 6-Phospho-D-gluconate (R02035, EC 3.1.1.31). Catalysed by 6-phosphogluconolactonase: SI82_03930.
  (S)-Malate <=> Pyruvate. (S)-Malate + NAD+ <=> Pyruvate + CO2 + NADH + H+ (R00214, EC 1.1.1.38). Catalysed by malate dehydrogenase (oxaloacetate-decarboxylating): SI82_05315.
  Formate + Tetrahydrofolate => 10-Formyltetrahydrofolate. Tetrahydrofolate + Formate + ATP <=> ADP + Orthophosphate + 10-Formyltetrahydrofolate (R00943, EC 6.3.4.3). Catalysed by formate--tetrahydrofolate ligase: SI82_04760, SI82_06480.
  10-Formyltetrahydrofolate => 5,10-Methenyltetrahydrofolate. 5,10-Methenyltetrahydrofolate + H2O <=> 10-Formyltetrahydrofolate + H+ (R01655, EC 3.5.4.9). Catalysed by methylenetetrahydrofolate dehydrogenase (NADP+) / methenyltetrahydrofolate cyclohydrolase: SI82_03025; methenyltetrahydrofolate cyclohydrolase: SI82_06485.
  5,10-Methenyltetrahydrofolate => 5,10-Methylenetetrahydrofolate. 5,10-Methylenetetrahydrofolate + NADP+ <=> 5,10-Methenyltetrahydrofolate + NADPH (R01220, EC 1.5.1.5). Catalysed by methylenetetrahydrofolate dehydrogenase (NADP+) / methenyltetrahydrofolate cyclohydrolase: SI82_03025.
  Dihydrolipoylprotein => Lipoylprotein. Dihydrolipoylprotein + NAD+ <=> Lipoylprotein + NADH + H+ (R03815, EC 1.8.1.4). Catalysed by dihydrolipoyl dehydrogenase: SI82_04025.
  D-Ribose 5-phosphate <=> 5-Phospho-alpha-D-ribose 1-diphosphate. ATP + D-Ribose 5-phosphate <=> AMP + 5-Phospho-alpha-D-ribose 1-diphosphate (R01049, EC 2.7.6.1). Catalysed by ribose-phosphate pyrophosphokinase: SI82_00255, SI82_05230.
  D-Glyceraldehyde 3-phosphate => 3-Phospho-D-glycerate. D-Glyceraldehyde 3-phosphate + NADP+ + H2O <=> 3-Phospho-D-glycerate + NADPH + H+ (R01058, EC 1.2.1.9). Catalysed by glyceraldehyde-3-phosphate dehydrogenase (NADP+): SI82_03365.
  2-Oxoglutarate => Succinyl-CoA. 2-Oxoglutarate + CoA + NAD+ <=> Succinyl-CoA + CO2 + NADH + H+ (R08549, EC 1.2.1.105). Catalysed by dihydrolipoyl dehydrogenase: SI82_04025.
  alpha-D-Glucose 6-phosphate <=> beta-D-Fructose 6-phosphate (R02740, EC 5.3.1.9). Catalysed by glucose-6-phosphate isomerase: pgi.
  L-Serine => Ammonia + Pyruvate. L-Serine <=> Pyruvate + Ammonia (R00220, EC 4.3.1.17). Catalysed by L-serine dehydratase: SI82_10020, SI82_10025.
  Ammonia => Carbamoyl phosphate. ATP + Ammonia + HCO3- <=> ADP + Carbamoyl phosphate + H2O (R00150, EC 2.7.2.2). Catalysed by carbamate kinase: SI82_02830, SI82_09045.

Modules complete in this genome
  Serine biosynthesis, glycerate-3P => serine (M00020)
  Cysteine biosynthesis, serine => cysteine (M00021)
  Glycolysis, core module involving three-carbon compounds (M00002)
  PRPP biosynthesis, ribose-5P => PRPP (M00005)
  Glycolysis (Embden-Meyerhof pathway), glucose => pyruvate (M00001)
  Pentose phosphate pathway, non-oxidative phase, fructose-6P => ribose-5P (M00007)
  Phosphate acetyltransferase-acetate kinase pathway, acetyl-CoA => acetate (M00579)
  Pyruvate oxidation, pyruvate => acetyl-CoA (M00307)
